Porphyrin metabolism in Homo sapiens
Subsystem of ecModel_batch (SysBioChalmers/EnzymeConstrained_humanModels), a genome-scale metabolic model of Homo sapiens. It holds 25 reactions and 15 genes.

reaction | equation | compartment | EC | gene rule | PMID
(arm) | 2-amino-3-oxoadipate + H+ => pmet_HMR_4657 | mitochondria | - | ALAS1 or CPNE7 | -
(No1) | 0.00030193 prot_P13196 [extracellular] + pmet_HMR_4657 [mitochondria] => 5-aminolevulinate [mitochondria] + CO2 [mitochondria] | several | - | ALAS1 | -
(No2) | 0.00030193 prot_Q9UBL6 [extracellular] + pmet_HMR_4657 [mitochondria] => 5-aminolevulinate [mitochondria] + CO2 [mitochondria] | several | - | CPNE7 | -
(No1) | 2 5-aminolevulinate [cytosol] + 7.8324e-05 prot_P13716 [extracellular] => H+ [cytosol] + 2 H2O [cytosol] + porphobilinogen [cytosol] | several | - | ALAD | -
(No1) | H2O [cytosol] + 4 porphobilinogen [cytosol] + 0.0044444 prot_P08397 [extracellular] => 4 H+ [cytosol] + hydroxymethylbilane [cytosol] + 4 NH3 [cytosol] | several | - | HMBS | -
(reversible) | hydroxymethylbilane => H2O + uroporphyrinogen I | cytosol | - | - | -
HMR 4771 | H2O + uroporphyrinogen I => hydroxymethylbilane | cytosol | - | - | -
(No1) | hydroxymethylbilane [cytosol] + 3.1211e-07 prot_P10746 [extracellular] => H2O [cytosol] + uroporphyrinogen III [cytosol] | several | - | UROS | -
(No1) | 4 H+ [cytosol] + uroporphyrinogen III [cytosol] + 0.00087627 prot_P06132 [extracellular] => 4 CO2 [cytosol] + coproporphyrinogen III [cytosol] | several | - | UROD | -
(No1) | coproporphyrinogen III [cytosol] + 2 H+ [cytosol] + O2 [cytosol] + 0.01634 prot_P36551 [extracellular] => 2 CO2 [cytosol] + 2 H2O [cytosol] + protoporphyrinogen IX [cytosol] | several | - | CPOX | -
(No1) | 3 O2 [cytosol] + protoporphyrinogen IX [cytosol] + 0.0055556 prot_P50336 [extracellular] => 3 H2O2 [cytosol] + protoporphyrin [cytosol] | several | - | PPOX | -
(No1) | 4 H+ [cytosol] + uroporphyrinogen I [cytosol] + 0.00087627 prot_P06132 [extracellular] => 4 CO2 [cytosol] + coproporphyrinogen I [cytosol] | several | - | UROD | -
(No1) | 3 O2 [mitochondria] + protoporphyrinogen IX [mitochondria] + 0.0055556 prot_P50336 [extracellular] => 3 H2O2 [mitochondria] + protoporphyrin [mitochondria] | several | - | PPOX | -
(No1) | Fe2+ [mitochondria] + protoporphyrin [mitochondria] + 0.0027778 prot_P22830 [extracellular] => 2 H+ [cytosol] + heme [mitochondria] | several | - | FECH | -
(arm) | biliverdin + H+ + NADH => pmet_HMR_4764 | cytosol | - | BLVRB or BLVRA | -
(No1) | pmet_HMR_4764 [cytosol] + 2.9301e-06 prot_P30043 [extracellular] => bilirubin [cytosol] + NAD+ [cytosol] | several | - | BLVRB | -
(No2) | pmet_HMR_4764 [cytosol] + 2.9301e-06 prot_P53004 [extracellular] => bilirubin [cytosol] + NAD+ [cytosol] | several | - | BLVRA | -
(arm) | biliverdin + H+ + NADPH => pmet_HMR_8634 | cytosol | - | BLVRB or BLVRA | -
(No1) | 2.9301e-06 prot_P30043 [extracellular] + pmet_HMR_8634 [cytosol] => bilirubin [cytosol] + NADP+ [cytosol] | several | - | BLVRB | -
(No2) | 2.9301e-06 prot_P53004 [extracellular] + pmet_HMR_8634 [cytosol] => bilirubin [cytosol] + NADP+ [cytosol] | several | - | BLVRA | -
(arm) | 4 Fe2+ + 4 H+ + O2 => pmet_HMR_3991 | extracellular | - | HPS3 or FXN or FTH1 | -
(No1) | pmet_HMR_3991 + 0.0022002 prot_Q969F9 => 4 Fe3+ + 2 H2O | extracellular | - | HPS3 | -
(No1) | ascorbate + 2 Fe3+ + 3.9911e-07 prot_Q53TN4 => dehydroascorbic acid + 2 Fe2+ + 2 H+ | extracellular | - | CYBRD1 | -
(No2) | pmet_HMR_3991 + 0.0022002 prot_Q16595 => 4 Fe3+ + 2 H2O | extracellular | - | FXN | -
(No3) | pmet_HMR_3991 + 0.0022002 prot_P02794 => 4 Fe3+ + 2 H2O | extracellular | - | FTH1 | -

Genes: HPS3, FXN, FTH1, ALAS1, CPNE7, ALAD, HMBS, UROS, UROD, CPOX, PPOX, FECH, BLVRB, BLVRA, CYBRD1